Organism: Rattus norvegicus
Category: Metabolic

## Summary
A triglyceride (TG, triacylglycerol, TAG, or triacylglyceride) is an ester derived from glycerol and three fatty acids. Triglycerides are the main constituents of body fat in humans and other animals, as well as vegetable fat. They are also present in the blood to enable the bidirectional transference of adipose fat and blood glucose from the liver, and are a major component of human skin oils (Wikipedia). De novo biosynthesis of triglycerides is also known as the phosphatidic acid pathway, and it is mainly associated with the liver and adipose tissue. All membrane-localized enzymes are coloured dark green in the image. First, dihydroxyacetone phosphate (or glycerone phosphate) from glycolysis is used by the cytosolic enzyme glycerol-3-phosphate dehydrogenase [NAD(+)] to synthesize sn-glycerol 3-phosphate. Second, the mitochondrial outer membrane enzyme glycerol-3-phosphate acyltransferase esterifies an acyl-group to the sn-1 position of sn-glycerol 3-phosphate to form 1-acyl-sn-glycerol 3-phosphate (lysophosphatidic acid or LPA). The next three steps are localized to the endoplasmic reticulum membrane. The enzyme 1-acyl-sn-glycerol-3-phosphate acyltransferase converts LPA into phosphatidic acid (1,2-diacyl-sn-glycerol 3-phosphate) by esterifying an acyl-group to the sn-2 position of the glycerol backbone. Next, magnesium-dependent phosphatidate phosphatase catalyzes the conversion of phosphatidic acid into diacylglycerol. Last, the enzyme diacylglycerol O-acyltransferase synthesizes triacylglycerol from diacylglycerol and a fatty acyl-CoA.

## Reactions and transport
1. NADH + Dihydroxyacetone phosphate + Hydrogen Ion => NAD + Glycerol 3-phosphate; enzyme: Glycerol-3-phosphate dehydrogenase [NAD(+)], cytoplasmic (Gpd1l)
2. Isotetracosanoyl-CoA + Glycerol 3-phosphate => Coenzyme A + LPA(i-24:0/0:0); enzyme: Glycerol-3-phosphate acyltransferase 2, mitochondrial (Gpat2)
3. Transport: LPA(i-24:0/0:0) [Mitochondrial Outer Membrane] => LPA(i-24:0/0:0) [Endoplasmic Reticulum Membrane]
4. Lauroyl-CoA + LPA(i-24:0/0:0) => Coenzyme A + PA(i-24:0/12:0); enzyme: 1-acylglycerol-3-phosphate O-acyltransferase 1
5. Water + PA(i-24:0/12:0) => DG(i-24:0/12:0/0:0) + Phosphate; enzyme: Lipin 2
6. DG(i-24:0/12:0/0:0) + Isotridecanoyl-CoA => Coenzyme A + TG(i-24:0/12:0/i-13:0); enzyme: Diacylglycerol O-acyltransferase (Dgat1)

## Linked pathways
Glycolysis via Dihydroxyacetone phosphate

## Proteins
Glycerol-3-phosphate dehydrogenase [NAD(+)] (Gpd1l, D3ZAP9); Glycerol-3-phosphate acyltransferase 2, mitochondrial (Gpat2, D3ZI76); 1-acylglycerol-3-phosphate O-acyltransferase 1; Lipin 2; Diacylglycerol O-acyltransferase 1 (Dgat1, Q9ERM3)

## Metabolites
Coenzyme A; DG(i-24:0/12:0/0:0); Dihydroxyacetone phosphate; Glycerol 3-phosphate; Hydrogen Ion; Isotetracosanoyl-CoA; Isotridecanoyl-CoA; LPA(i-24:0/0:0); Lauroyl-CoA; NAD; NADH; PA(i-24:0/12:0); Phosphate; TG(i-24:0/12:0/i-13:0); Water

Pathway: De Novo Triacylglycerol Biosynthesis TG(i-24:0/12:0/i-13:0) (SMP0107982, PW109023)